L-tyrosine degradation I in an organism or community that the file does not name
Subsystem of core_model_RS (Subasree514/Flux_Simulations), a genome-scale metabolic model of an organism or community that the file does not name. It holds 5 reactions.

1. TYROSINE-AMINOTRANSFERASE-RXN:Tyrosine aminotransferase (TYROSINE_AMINOTRANSFERASE_RXN_c), EC 2.6.1.5
   2-KETOGLUTARATE + L-Tyrosine <-> L-Glutamate + P-HYDROXY-PHENYLPYRUVATE  (cytoplasm)

2. 4-HYDROXYPHENYLPYRUVATE-DIOXYGENASE-RXN:NIL (4_HYDROXYPHENYLPYRUVATE_DIOXYGENASE_RXN_c), EC 1.13.11.27
   OXYGEN-MOLECULE + P-HYDROXY-PHENYLPYRUVATE -> CARBON-DIOXIDE + Homogentisate  (cytoplasm)

3. HOMOGENTISATE-12-DIOXYGENASE-RXN:Homogentisate 1,2-dioxygenase (HOMOGENTISATE_12_DIOXYGENASE_RXN_c), EC 1.13.11.5
   Homogentisate + OXYGEN-MOLECULE -> 4-MALEYL-ACETOACETATE + H+  (cytoplasm)

4. MALEYLACETOACETATE-ISOMERASE-RXN:Maleylacetoacetate isomerase (MALEYLACETOACETATE_ISOMERASE_RXN_c), EC 5.2.1.2
   4-MALEYL-ACETOACETATE -> 4-FUMARYL-ACETOACETATE  (cytoplasm)

5. FUMARYLACETOACETASE-RXN:Fumarylacetoacetase (FUMARYLACETOACETASE_RXN_c), EC 3.7.1.2
   4-FUMARYL-ACETOACETATE + H2O -> ACETOACETATE + Fumarate + H+  (cytoplasm)